# Metabolic pathways - Physcomitrium patens (spreading earthmoss) (part 8 of 13)
KEGG pathway ppp01100
Organism: Physcomitrium patens (spreading earthmoss) (Eukaryotes > Plants > other Land plants > Mosses)
The steps and any description are KEGG's general ones. This genome's genes are matched to them by orthology.

Further reactions:
  Phosphatidyl-N-methylethanolamine <=> Phosphatidyl-N-dimethylethanolamine. S-Adenosyl-L-methionine + Phosphatidyl-N-methylethanolamine <=> S-Adenosyl-L-homocysteine + Phosphatidyl-N-dimethylethanolamine (R03424, EC 2.1.1.71). Catalysed by phosphatidyl-N-methylethanolamine N-methyltransferase: 112283098.
  Phosphatidyl-N-dimethylethanolamine <=> Phosphatidylcholine. S-Adenosyl-L-methionine + Phosphatidyl-N-dimethylethanolamine <=> S-Adenosyl-L-homocysteine + Phosphatidylcholine (R01320, EC 2.1.1.71). Catalysed by phosphatidyl-N-methylethanolamine N-methyltransferase: 112283098.
  L-Glutamate 5-semialdehyde <=> L-Glutamate. L-Glutamate 5-semialdehyde + NADP+ + H2O <=> L-Glutamate + NADPH + H+ (R13148, EC 1.2.1.88). Catalysed by 1-pyrroline-5-carboxylate dehydrogenase: 112282856.
  N-Acetyl-D-glucosamine <=> N-Acetyl-D-glucosamine 6-phosphate. ATP + N-Acetyl-D-glucosamine <=> ADP + N-Acetyl-D-glucosamine 6-phosphate (R01201, EC 2.7.1.59). Catalysed by N-acetylglucosamine kinase: 112294097.
  D-Mannose <=> D-Mannose 6-phosphate. ATP + D-Mannose <=> ADP + D-Mannose 6-phosphate (R01326, EC 2.7.1.1). Catalysed by hexokinase: 112274461, 112274677, 112276147, 112278758, 112286038, 112287299, 112291479, 112292192, 112292329, 112294977, 112296150.
  Lactosylceramide <=> Globotriaosylceramide. UDP-D-galactose + Lactosylceramide <=> UDP + Globotriaosylceramide (R05960, EC 2.4.1.228). Catalysed by lactosylceramide 4-alpha-galactosyltransferase: 112286443, 112288960.
  beta-L-Arabinose 1-phosphate <=> UDP-L-arabinose. UTP + beta-L-Arabinose 1-phosphate <=> Diphosphate + UDP-L-arabinose (R03077, EC 2.7.7.64). Catalysed by UDP-sugar pyrophosphorylase: 112284456, 112291294.
  UDP-glucuronate <=> UDP-D-galacturonate (R01385, EC 5.1.3.6). Catalysed by UDP-glucuronate 4-epimerase: 112278819, 112281899, 112284961, 112285775, 112288709, 112289559, 112289571, 112290445.
  Hexadecanoic acid <=> Palmitoyl-CoA. ATP + Hexadecanoic acid + CoA <=> AMP + Palmitoyl-CoA + Diphosphate (R01280, EC 6.2.1.3). Catalysed by long-chain-fatty-acid---CoA ligase: 112274105, 112274403, 112275069, 112275998, 112280039, 112282782, 112282871, 112284102, 112289934, 112295588, 112295703.
  Ubiquinone + NADH + H+ => Ubiquinol + NAD+. Ubiquinone + NADH + H+ + 4 H+ <=> Ubiquinol + NAD+ + 4 H+ (R11945, EC 7.1.1.2). Catalysed by NADH-ubiquinone oxidoreductase chain 1: nad1 (3989054); NADH-ubiquinone oxidoreductase chain 2: nad2 (3989055); NADH-ubiquinone oxidoreductase chain 3: nad3 (3989056); NADH-ubiquinone oxidoreductase chain 4: nad4 (3989057); NADH-ubiquinone oxidoreductase chain 4L: nad4L (3989058); NADH-ubiquinone oxidoreductase chain 5: nad5 (3989059); NADH-ubiquinone oxidoreductase chain 6: nad6 (3989060); NADH dehydrogenase (ubiquinone) Fe-S protein 1: 112291275, 112291282, 112296101; NADH dehydrogenase (ubiquinone) Fe-S protein 2: nad7 (3989061); NADH dehydrogenase (ubiquinone) Fe-S protein 3: nad9 (3989062); NADH dehydrogenase (ubiquinone) Fe-S protein 7: 112292476, 112292590; NADH dehydrogenase (ubiquinone) Fe-S protein 8: 112286268, 112292672; NADH dehydrogenase (ubiquinone) flavoprotein 1: 112281950, 112289393; NADH dehydrogenase (ubiquinone) flavoprotein 2: 112278814, 112290975; NAD(P)H-quinone oxidoreductase subunit 1: ndhA (2546729); NAD(P)H-quinone oxidoreductase subunit 2: ndhB (2546809); NAD(P)H-quinone oxidoreductase subunit 3: ndhC (2546805); NAD(P)H-quinone oxidoreductase subunit 4: ndhD (2546706); NAD(P)H-quinone oxidoreductase subunit 4L: ndhE (2546802); NAD(P)H-quinone oxidoreductase subunit 5: ndhF (2546803); NAD(P)H-quinone oxidoreductase subunit 6: ndhG (2546756); NAD(P)H-quinone oxidoreductase subunit H: ndhH (2546731); NAD(P)H-quinone oxidoreductase subunit I: ndhI (2546735); NAD(P)H-quinone oxidoreductase subunit J: ndhJ (2546732); NAD(P)H-quinone oxidoreductase subunit K: ndhK (2546794).
  Ubiquinone + Succinate <=> Ubiquinol + Fumarate (R13223, EC 1.3.5.1). Catalysed by succinate dehydrogenase (ubiquinone) flavoprotein subunit: 112278452, 112283658; succinate dehydrogenase (ubiquinone) iron-sulfur subunit: 112289680.
  D-Ribose 5-phosphate <=> 5-Phospho-alpha-D-ribose 1-diphosphate. ATP + D-Ribose 5-phosphate <=> AMP + 5-Phospho-alpha-D-ribose 1-diphosphate (R01049, EC 2.7.6.1). Catalysed by ribose-phosphate pyrophosphokinase: 112272974, 112276340, 112285049, 112285280, 112288982.
  (Glc)3 (GlcNAc)2 (Man)9 (PP-Dol)1 + Protein asparagine <=> Dolichyl diphosphate + (Glc)3 (GlcNAc)2 (Man)9 (Asn)1. Protein asparagine + G00008 <=> Dolichyl diphosphate + G00009 (R05976, EC 2.4.99.18). Catalysed by dolichyl-diphosphooligosaccharide---protein glycosyltransferase subunit 4: 112274582; dolichyl-diphosphooligosaccharide---protein glycosyltransferase: 112289583, 112289889, 112294537; dolichyl-diphosphooligosaccharide---protein glycosyltransferase subunit 1 (ribophorin I): 112273312; dolichyl-diphosphooligosaccharide---protein glycosyltransferase subunit 2 (ribophorin II): 112285136; dolichyl-diphosphooligosaccharide---protein glycosyltransferase subunit DAD1/OST2: 112284433, 112293215; dolichyl-diphosphooligosaccharide---protein glycosyltransferase subunit DDOST/WBP1: 112276933.
  ADP + Orthophosphate <=> ATP + H2O. ATP + H2O <=> ADP + Orthophosphate (R00086, EC 3.6.1.15, 3.6.1.5). Catalysed by apyrase: 112273447, 112276037, 112286663; nucleoside-triphosphatase: 112285047, 112289100; apyrase: 112273613, 112276123.
  Plastoquinone + H2O => Plastoquinol + Oxygen. 2 H2O + 2 Plastoquinone + 4 hn <=> Oxygen + 2 Plastoquinol (R09503, EC 1.10.3.9). Catalysed by photosystem II P680 reaction center D1 protein: psbA (2546772); photosystem II P680 reaction center D2 protein: psbD (2546710).
  Reduced plastocyanin + Oxidized ferredoxin => Oxidized plastocyanin + Reduced ferredoxin. Reduced plastocyanin + Oxidized ferredoxin + hn <=> Oxidized plastocyanin + Reduced ferredoxin (R09542, EC 1.97.1.12). Catalysed by photosystem I P700 chlorophyll a apoprotein A1: psaA (2546733); photosystem I P700 chlorophyll a apoprotein A2: psaB (2546723); photosystem I iron-sulfur center: psaC (2546790).
  D-Ribose 5-phosphate + D-Glyceraldehyde 3-phosphate + L-Glutamine <=> Pyridoxal phosphate. D-Ribose 5-phosphate + D-Glyceraldehyde 3-phosphate + L-Glutamine <=> Pyridoxal phosphate + L-Glutamate + 3 H2O + Orthophosphate (R10089, EC 4.3.3.6). Catalysed by pyridoxal 5'-phosphate synthase pdxS subunit: 112278226, 112282990, 112284132, 112293736; pyridoxal 5'-phosphate synthase pdxT subunit: 112295106, 112295839.
  L-Lysine <=> N6-(L-1,3-Dicarboxypropyl)-L-lysine. N6-(L-1,3-Dicarboxypropyl)-L-lysine + NADP+ + H2O <=> L-Lysine + 2-Oxoglutarate + NADPH + H+ (R00716, EC 1.5.1.8). Catalysed by alpha-aminoadipic semialdehyde synthase: 112278437.
  N6-(L-1,3-Dicarboxypropyl)-L-lysine <=> L-2-Aminoadipate 6-semialdehyde. N6-(L-1,3-Dicarboxypropyl)-L-lysine + NAD+ + H2O <=> L-Glutamate + L-2-Aminoadipate 6-semialdehyde + NADH + H+ (R02313, EC 1.5.1.9). Catalysed by alpha-aminoadipic semialdehyde synthase: 112278437.
  L-2-Aminoadipate 6-semialdehyde <=> L-2-Aminoadipate. L-2-Aminoadipate 6-semialdehyde + NAD+ + H2O <=> L-2-Aminoadipate + NADH + H+ (R03102, EC 1.2.1.31). Catalysed by aldehyde dehydrogenase family 7 member A1: 112278756.
  L-2-Aminoadipate 6-semialdehyde <=> L-2-Aminoadipate. L-2-Aminoadipate 6-semialdehyde + NADP+ + H2O <=> L-2-Aminoadipate + NADPH + H+ (R03103, EC 1.2.1.31). Catalysed by aldehyde dehydrogenase family 7 member A1: 112278756.
  2-Oxoadipate <=> Glutaryl-CoA. 2-Oxoadipate + CoA + NAD+ <=> Glutaryl-CoA + CO2 + NADH + H+ (R01933, EC 1.2.1.-). Catalysed by dihydrolipoyl dehydrogenase: 112279495, 112285656, 112290022, 112294508; 2-oxoglutarate dehydrogenase E2 component (dihydrolipoamide succinyltransferase): 112282336, 112284418.
  Malonyl-[acyl-carrier protein] + Hexadecanoyl-[acp] <=> 3-Oxostearoyl-[acp]. Hexadecanoyl-[acp] + Malonyl-[acyl-carrier protein] <=> 3-Oxostearoyl-[acp] + Acyl-carrier protein + CO2 (R07762, EC 2.3.1.179). Catalysed by 3-oxoacyl-[acyl-carrier-protein] synthase II: 112277887, 112281478, 112281716, 112289566, 112289977, 112290212, 112290697, 112290879.
  3-Oxostearoyl-[acp] <=> (3R)-3-Hydroxyoctadecanoyl-[acyl-carrier protein]. 3-Oxostearoyl-[acp] + NADPH + H+ <=> (3R)-3-Hydroxyoctadecanoyl-[acyl-carrier protein] + NADP+ (R07763, EC 1.1.1.100). Catalysed by 3-oxoacyl-[acyl-carrier protein] reductase: 112272853, 112295544.
  (3R)-3-Hydroxyoctadecanoyl-[acyl-carrier protein] <=> (2E)-Octadecenoyl-[acp]. (3R)-3-Hydroxyoctadecanoyl-[acyl-carrier protein] <=> (2E)-Octadecenoyl-[acp] + H2O (R07764, EC 2.3.1.-, 4.2.1.-). Catalysed by 3-hydroxyacyl-[acyl-carrier-protein] dehydratase: 112276234, 112276754, 112291006.
  (2E)-Octadecenoyl-[acp] <=> Octadecanoyl-[acyl-carrier protein]. (2E)-Octadecenoyl-[acp] + NADH + H+ <=> Octadecanoyl-[acyl-carrier protein] + NAD+ (R07765, EC 1.3.1.9). Catalysed by enoyl-[acyl-carrier protein] reductase I: 112287039, 112292915.
  Octadecanoyl-[acyl-carrier protein] <=> Octadecanoic acid. Octadecanoyl-[acyl-carrier protein] + H2O <=> Acyl-carrier protein + Octadecanoic acid (R08163, EC 3.1.2.14). Catalysed by fatty acyl-ACP thioesterase A: 112277618, 112291669, 112293081, 112294154.
  Octanoyl-[acp] <=> Octanoic acid. Octanoyl-[acp] + H2O <=> Acyl-carrier protein + Octanoic acid (R08157, EC 3.1.2.21). Catalysed by fatty acyl-ACP thioesterase B: 112274563, 112274729, 112292328, 112294324, 112295522.
  Decanoyl-[acp] <=> Decanoic acid. Decanoyl-[acp] + H2O <=> Acyl-carrier protein + Decanoic acid (R08158, EC 3.1.2.21). Catalysed by fatty acyl-ACP thioesterase B: 112274563, 112274729, 112292328, 112294324, 112295522.
  Tetradecanoyl-[acp] <=> Tetradecanoic acid. Tetradecanoyl-[acp] + H2O <=> Acyl-carrier protein + Tetradecanoic acid (R08159, EC 3.1.2.14). Catalysed by fatty acyl-ACP thioesterase B: 112274563, 112274729, 112292328, 112294324, 112295522.
  Hexadecanoyl-[acp] <=> Hexadecanoic acid. Hexadecanoyl-[acp] + H2O <=> Acyl-carrier protein + Hexadecanoic acid (R01706, EC 3.1.2.14). Catalysed by fatty acyl-ACP thioesterase B: 112274563, 112274729, 112292328, 112294324, 112295522.
  Hexadecanoic acid <=> Palmitoyl-CoA. Palmitoyl-CoA + H2O <=> CoA + Hexadecanoic acid (R01274, EC 3.1.2.2, 3.1.2.22). Catalysed by acyl-coenzyme A thioesterase 1/2/4: 112287225, 112290070, 112291894; palmitoyl-protein thioesterase: 112285691, 112291544.
  Palmitoyl-CoA + Retinol <=> CoA + Retinyl palmitate (R02367, EC 2.3.1.76). Catalysed by diacylglycerol O-acyltransferase 1: 112287010, 112292007.
  Retinol <=> Retinal. Retinol + NAD+ <=> Retinal + NADH + H+ (R02124, EC 1.1.1.1). Catalysed by S-(hydroxymethyl)glutathione dehydrogenase / alcohol dehydrogenase: 112274159, 112290780, 112294548, 112295757.
  Links beta-Carotene and Zeaxanthin. beta-Carotene + 4 Reduced ferredoxin + 2 H+ + 2 Oxygen <=> Zeaxanthin + 4 Oxidized ferredoxin + 2 H2O (R09747, EC 1.14.15.24). Catalysed by beta-carotene 3-hydroxylase: 112273933, 112295550, 112295981.
  Links Retinol and Retinyl ester. Acyl-CoA + Retinol <=> CoA + Retinyl ester (R02366, EC 2.3.1.76). Catalysed by diacylglycerol O-acyltransferase 1: 112287010, 112292007.
  11-cis-Retinol <=> 11-cis-Retinyl palmitate. Palmitoyl-CoA + 11-cis-Retinol <=> CoA + 11-cis-Retinyl palmitate (R08381, EC 2.3.1.76). Catalysed by diacylglycerol O-acyltransferase 1: 112287010, 112292007.
  Retinol <=> Retinal. Retinol + NADP+ <=> Retinal + NADPH + H+ (R08379, EC 1.1.1.300, 1.1.1.-). Catalysed by dehydrogenase/reductase SDR family member 4: 112294971.
  Hexadecanoic acid <=> 16-Hydroxypalmitate. Hexadecanoic acid + [Reduced NADPH---hemoprotein reductase] + Oxygen <=> 16-Hydroxypalmitate + [Oxidized NADPH---hemoprotein reductase] + H2O (R09451, EC 1.14.14.80). Catalysed by long-chain fatty acid omega-monooxygenase: 112275480, 112291140, 112294808.
  CoA <=> Acyl-carrier protein. CoA + Apo-[acyl-carrier protein] <=> Adenosine 3',5'-bisphosphate + Acyl-carrier protein (R01625, EC 2.7.8.-). Catalysed by 4'-phosphopantetheinyl transferase: 112282060, 112282462.
  Pantetheine 4'-phosphate <=> Dephospho-CoA. Dephospho-CoA + H2O <=> Pantetheine 4'-phosphate + AMP (R03036, EC 3.6.1.9). Catalysed by ectonucleotide pyrophosphatase/phosphodiesterase family member 1/3: 112288912.
  Hexadecanoyl-[acp] <=> Hexadecenoyl-[acyl-carrier protein]. Hexadecanoyl-[acp] + 2 Reduced ferredoxin + Oxygen + 2 H+ <=> Hexadecenoyl-[acyl-carrier protein] + 2 Oxidized ferredoxin + 2 H2O (R08161, EC 1.14.19.2). Catalysed by acyl-[acyl-carrier protein] desaturase: 112280634, 112281424, 112281526, 112288071, 112289744, 112290071, 112290196.
  Hexadecenoyl-[acyl-carrier protein] <=> (9Z)-Hexadecenoic acid. Hexadecenoyl-[acyl-carrier protein] + H2O <=> Acyl-carrier protein + (9Z)-Hexadecenoic acid (R08162, EC 3.1.2.14). Catalysed by fatty acyl-ACP thioesterase A: 112277618, 112291669, 112293081, 112294154.
  Acetyl-CoA <=> Malonyl-CoA. Malonyl-CoA <=> Acetyl-CoA + CO2 (R00233, EC 4.1.1.9). Catalysed by malonyl-CoA decarboxylase: 112284609.
  Malonyl-CoA <=> Very-long-chain 3-oxoacyl-CoA. Very-long-chain acyl-CoA + Malonyl-CoA <=> Very-long-chain 3-oxoacyl-CoA + CO2 + CoA (R10825, EC 2.3.1.199). Catalysed by elongation of very long chain fatty acids protein 5: 112274830, 112295738; elongation of very long chain fatty acids protein 4: 112294502; 3-ketoacyl-CoA synthase: 112276381, 112277750, 112278676, 112283525, 112285705, 112286144, 112286436, 112287776, 112288060, 112289406, 112291646.
  Acetoacetyl-CoA <=> (S)-3-Hydroxybutanoyl-CoA. (S)-3-Hydroxybutanoyl-CoA + NADP+ <=> Acetoacetyl-CoA + NADPH + H+ (R01976, EC 1.1.1.157). Catalysed by 3-hydroxybutyryl-CoA dehydrogenase: 112275170.
  beta-Sitosterol <=> Stigmasterol. beta-Sitosterol + NADPH + H+ + Oxygen <=> Stigmasterol + NADP+ + 2 H2O (R07489, EC 1.14.19.41). Catalysed by sterol 22-desaturase: 112277322, 112285903.
  Episterol <=> 5,7,24(28)-Ergostatrienol. Episterol + 2 Ferrocytochrome b5 + Oxygen + 2 H+ <=> 5,7,24(28)-Ergostatrienol + 2 Ferricytochrome b5 + 2 H2O (R07505). Catalysed by Delta7-sterol 5-desaturase: 112288804.
  24-Methylenecholesterol <=> 24-epi-Campesterol. 24-Methylenecholesterol + NADPH + H+ <=> 24-epi-Campesterol + NADP+ (R11096, EC 1.3.1.-). Catalysed by Delta24-sterol reductase: 112284728, 112288350.
  24-epi-Campesterol <=> Brassicasterol. 24-epi-Campesterol + NADPH + H+ + Oxygen <=> Brassicasterol + NADP+ + 2 H2O (R11097, EC 1.14.19.41). Catalysed by sterol 22-desaturase: 112277322, 112285903.
  Carnosine <=> beta-Alanyl-N(pi)-methyl-L-histidine. S-Adenosyl-L-methionine + Carnosine <=> S-Adenosyl-L-homocysteine + beta-Alanyl-N(pi)-methyl-L-histidine (R02144, EC 2.1.1.22). Catalysed by carnosine N-methyltransferase: 112286972, 112294818.
  Methylmalonate <=> (R)-Methylmalonyl-CoA. Methylmalonate + CoA + ATP <=> (R)-Methylmalonyl-CoA + AMP + Diphosphate (R03383, EC 6.2.1.-). Catalysed by malonyl-CoA/methylmalonyl-CoA synthetase: 112284600, 112296160.
  Propanoyl-CoA <=> 2-Methylacetoacetyl-CoA. Propanoyl-CoA + Acetyl-CoA <=> CoA + 2-Methylacetoacetyl-CoA (R00927, EC 2.3.1.16). Catalysed by acetyl-CoA acyltransferase 1: 112280679, 112287303.
  Propanoyl-CoA <=> Enzyme N6-(S-propyldihydrolipoyl)lysine. Propanoyl-CoA + Enzyme N6-(dihydrolipoyl)lysine <=> CoA + Enzyme N6-(S-propyldihydrolipoyl)lysine (R10998, EC 2.3.1.168). Catalysed by 2-oxoisovalerate dehydrogenase E2 component (dihydrolipoyl transacylase): 112284286.
  L-Glutamate <=> L-Glutamine. L-Glutamine + H2O <=> L-Glutamate + Ammonia (R00256, EC 6.3.5.5). Catalysed by carbamoyl-phosphate synthase large subunit: 112275723, 112284962; carbamoyl-phosphate synthase small subunit: 112285193, 112288975.
  2-Oxoglutaramate <=> 2-Oxoglutarate. 2-Oxoglutaramate + H2O <=> 2-Oxoglutarate + Ammonia (R00269, EC 3.5.1.3). Catalysed by omega-amidase: 112282249, 112293059.
  2-Oxoglutarate <=> L-Glutamate. 2 L-Glutamate + NAD+ <=> L-Glutamine + 2-Oxoglutarate + NADH + H+ (R00093, EC 1.4.1.14). Catalysed by glutamate synthase (NADH): 112283025.
  L-Glutamate <=> (S)-1-Pyrroline-5-carboxylate. (S)-1-Pyrroline-5-carboxylate + NAD+ + 2 H2O <=> L-Glutamate + NADH + H+ (R00707, EC 1.2.1.88). Catalysed by 1-pyrroline-5-carboxylate dehydrogenase: 112282856.
  2-Oxoglutarate <=> L-Glutamate. L-Glutamate + NAD+ + H2O <=> 2-Oxoglutarate + Ammonia + NADH + H+ (R00243, EC 1.4.1.3). Catalysed by glutamate dehydrogenase (NAD(P)+): 112279624, 112280836, 112285868, 112290116.
  Glyoxylate <=> Glycolate. Glycolate + NADP+ <=> Glyoxylate + NADPH + H+ (R00465, EC 1.1.1.79). Catalysed by glyoxylate/succinic semialdehyde reductase: 112275582, 112276142.
  (4R)-4-Hydroxy-2-oxoglutarate <=> L-erythro-4-Hydroxyglutamate. L-erythro-4-Hydroxyglutamate + 2-Oxoglutarate <=> (4R)-4-Hydroxy-2-oxoglutarate + L-Glutamate (R05052, EC 2.6.1.1). Catalysed by aspartate aminotransferase, chloroplastic: 112289009; aspartate aminotransferase, cytoplasmic: 112274424; aspartate aminotransferase, mitochondrial: 112290797.
  L-erythro-4-Hydroxyglutamate <=> L-1-Pyrroline-3-hydroxy-5-carboxylate. L-1-Pyrroline-3-hydroxy-5-carboxylate + NAD+ + 2 H2O <=> L-erythro-4-Hydroxyglutamate + NADH + H+ (R04444, EC 1.2.1.88). Catalysed by 1-pyrroline-5-carboxylate dehydrogenase: 112282856.
  L-erythro-4-Hydroxyglutamate <=> L-1-Pyrroline-3-hydroxy-5-carboxylate. L-1-Pyrroline-3-hydroxy-5-carboxylate + NADP+ + 2 H2O <=> L-erythro-4-Hydroxyglutamate + NADPH + H+ (R04445, EC 1.2.1.88). Catalysed by 1-pyrroline-5-carboxylate dehydrogenase: 112282856.
  L-erythro-4-Hydroxyglutamate <=> L-4-Hydroxyglutamate semialdehyde. L-erythro-4-Hydroxyglutamate + NADH + H+ <=> L-4-Hydroxyglutamate semialdehyde + NAD+ + H2O (R05051, EC 1.2.1.88). Catalysed by 1-pyrroline-5-carboxylate dehydrogenase: 112282856.
  L-Serine + Glyoxylate <=> Glycine + Hydroxypyruvate. L-Serine + Pyruvate <=> Hydroxypyruvate + L-Alanine (R00585, EC 2.6.1.51). Catalysed by alanine-glyoxylate transaminase / serine-glyoxylate transaminase / serine-pyruvate transaminase: 112274328, 112290862, 112295317.
  Pyridoxine <=> Pyridoxine phosphate. ATP + Pyridoxine <=> ADP + Pyridoxine phosphate (R01909, EC 2.7.1.35). Catalysed by pyridoxine kinase: 112284561, 112288136.
  Pyridoxine <=> Pyridoxine phosphate. Pyridoxine + Orthophosphate <=> Pyridoxine phosphate + H2O (R01911, EC 3.1.3.74). Catalysed by pyridoxal phosphate phosphatase PHOSPHO2: 112295379.
  Glycine <=> L-Threonine. L-Threonine <=> Glycine + Acetaldehyde (R00751, EC 4.1.2.48). Catalysed by threonine aldolase: 112281415.
  3-Cyano-L-alanine <=> L-Aspartate. 3-Cyano-L-alanine + 2 H2O <=> L-Aspartate + Ammonia (R00486, EC 3.5.5.4). Catalysed by beta-cyano-L-alanine hydratase/nitrilase: 112274445.
  Acetate <=> Acetyl adenylate. ATP + Acetate <=> Diphosphate + Acetyl adenylate (R00316, EC 6.2.1.1). Catalysed by acetyl-CoA synthetase: 112273450, 112286963, 112288755; acetate/butyrate---CoA ligase: 112286775.
  Acetyl adenylate <=> Acetyl-CoA. Acetyl adenylate + CoA <=> AMP + Acetyl-CoA (R00236, EC 6.2.1.1). Catalysed by acetyl-CoA synthetase: 112273450, 112286963, 112288755; acetate/butyrate---CoA ligase: 112286775.
  Acetaldehyde <=> Acetate. Acetaldehyde + NAD+ + H2O <=> Acetate + NADH + H+ (R00710, EC 1.2.1.3). Catalysed by aldehyde dehydrogenase (NAD+): 112274791, 112281305, 112282926, 112286636, 112294761, 112295892; aldehyde dehydrogenase family 7 member A1: 112278756.
  (R)-Lactate <=> Methylglyoxal. (R)-Lactate <=> Methylglyoxal + H2O (R09796, EC 4.2.1.130). Catalysed by D-lactate dehydratase: 112287601.
  Pyruvate <=> (R)-Lactate. (R)-Lactate + 2 Ferricytochrome c <=> Pyruvate + 2 Ferrocytochrome c + 2 H+ (R00197, EC 1.1.2.4). Catalysed by D-lactate dehydrogenase (cytochrome): 112273277, 112276757.
  Acetyl phosphate <=> Acetate. Acetyl phosphate + H2O <=> Acetate + Orthophosphate (R00317, EC 3.6.1.7). Catalysed by acylphosphatase: 112282499, 112288866, 112295491.
  Pyruvate <=> Acetyl-CoA. Pyruvate + CoA + NAD+ <=> Acetyl-CoA + CO2 + NADH + H+ (R00209, EC 1.2.1.104). Catalysed by pyruvate dehydrogenase E1 component subunit alpha: 112280645, 112281163, 112282079, 112286852, 112287069, 112289574, 112292820; pyruvate dehydrogenase E1 component subunit beta: 112273681, 112275926, 112276394, 112286153; dihydrolipoyl dehydrogenase: 112279495, 112285656, 112290022, 112294508; pyruvate dehydrogenase E2 component (dihydrolipoyllysine-residue acetyltransferase): 112279806, 112286355, 112290852, 112292132, 112292606.
  Pyruvate <=> (S)-Lactate. (S)-Lactate + NAD+ <=> Pyruvate + NADH + H+ (R00703, EC 1.1.1.27). Catalysed by L-lactate dehydrogenase: 112274255, 112275383, 112295180.
  Pyruvate <=> L-Cysteine. L-Cysteine + H2O <=> Hydrogen sulfide + Pyruvate + Ammonia (R00782, EC 4.4.1.13, 4.4.1.28). Catalysed by cysteine-S-conjugate beta-lyase: 112282104; L-cysteine desulfhydrase: 112283842, 112285332.
  L-Cystine <=> Thiocysteine. L-Cystine + H2O <=> Pyruvate + Ammonia + Thiocysteine (R02408, EC 4.4.1.13). Catalysed by cysteine-S-conjugate beta-lyase: 112282104.
  L-Cysteate <=> 3-Sulfopyruvate. L-Cysteate + 2-Oxoglutarate <=> 3-Sulfopyruvate + L-Glutamate (R02433, EC 2.6.1.1). Catalysed by aspartate aminotransferase, chloroplastic: 112289009; aspartate aminotransferase, cytoplasmic: 112274424; aspartate aminotransferase, mitochondrial: 112290797.
  Pyruvate <=> Mercaptopyruvate. Mercaptopyruvate + Thioredoxin <=> Hydrogen sulfide + Pyruvate + Thioredoxin disulfide (R03105, EC 2.8.1.2). Catalysed by thiosulfate/3-mercaptopyruvate sulfurtransferase: 112286790.
  D-Cysteine <=> Pyruvate. D-Cysteine + H2O <=> Hydrogen sulfide + Ammonia + Pyruvate (R01874, EC 4.4.1.15). Catalysed by D-cysteine desulfhydrase: 112275222, 112292456.
  3-Sulfinylpyruvate <=> 3-Sulfino-L-alanine. 3-Sulfino-L-alanine + 2-Oxoglutarate <=> 3-Sulfinylpyruvate + L-Glutamate (R02619, EC 2.6.1.1). Catalysed by aspartate aminotransferase, chloroplastic: 112289009; aspartate aminotransferase, cytoplasmic: 112274424; aspartate aminotransferase, mitochondrial: 112290797.
  L-Cysteine + [Enzyme]-cysteine <=> [Enzyme]-S-sulfanylcysteine. [Enzyme]-cysteine + L-Cysteine <=> [Enzyme]-S-sulfanylcysteine + L-Alanine (R07460, EC 2.8.1.7). Catalysed by cysteine desulfurase: 112279164, 112280861.
  3-Sulfino-L-alanine <=> Hypotaurine. 3-Sulfino-L-alanine <=> Hypotaurine + CO2 (R02466, EC 4.1.1.15). Catalysed by glutamate decarboxylase: 112275488, 112285294, 112291391, 112294445.
  Taurine <=> L-Cysteate. L-Cysteate <=> Taurine + CO2 (R01682, EC 4.1.1.15). Catalysed by glutamate decarboxylase: 112275488, 112285294, 112291391, 112294445.
  Mercaptopyruvate <=> L-Cysteine. L-Cysteine + 2-Oxoglutarate <=> Mercaptopyruvate + Glutamate (R00896, EC 2.6.1.1). Catalysed by aspartate aminotransferase, chloroplastic: 112289009; aspartate aminotransferase, cytoplasmic: 112274424; aspartate aminotransferase, mitochondrial: 112290797.
  Phosphoenolpyruvate <=> Pyruvate. Nucleoside triphosphate + Pyruvate <=> NDP + Phosphoenolpyruvate (R02320, EC 2.7.1.40). Catalysed by pyruvate kinase: 112275010, 112275062, 112275180, 112275235, 112278616, 112280077, 112280256, 112281031, 112285036, 112285594, 112286572, 112286604, 112289845, 112289857, 112291768, 112291986, 112292380, 112294523, 112295924, 112296103.
  Oxaloacetate <=> L-Aspartate. L-Aspartate + H2O + Oxygen <=> Oxaloacetate + Ammonia + Hydrogen peroxide (R00357, EC 1.4.3.16). Catalysed by L-aspartate oxidase: 112286914.
  Glyoxylate <=> Glycolate. Glycolate + NAD+ <=> Glyoxylate + NADH + H+ (R00717, EC 1.1.1.29). Catalysed by glycerate dehydrogenase: 112272755, 112294925.
  2-Oxoglutarate <=> Succinyl-CoA. 2-Oxoglutarate + CoA + NAD+ <=> Succinyl-CoA + CO2 + NADH + H+ (R08549, EC 1.2.1.105). Catalysed by 2-oxoglutarate dehydrogenase E1 component: 112275989, 112283553, 112283994; dihydrolipoyl dehydrogenase: 112279495, 112285656, 112290022, 112294508; 2-oxoglutarate dehydrogenase E2 component (dihydrolipoamide succinyltransferase): 112282336, 112284418.
  trans,trans-Farnesyl diphosphate <=> Squalene. 2 trans,trans-Farnesyl diphosphate + NADPH + H+ <=> Squalene + 2 Diphosphate + NADP+ (R06223, EC 2.5.1.21). Catalysed by farnesyl-diphosphate farnesyltransferase: 112280540, 112281267, 112282546.
  Lanosterol <=> 4,4-Dimethyl-5alpha-cholesta-8,14,24-trien-3beta-ol. Lanosterol + 6 Reduced ferredoxin + 6 H+ + 3 Oxygen <=> 4,4-Dimethyl-5alpha-cholesta-8,14,24-trien-3beta-ol + Formate + 6 Oxidized ferredoxin + 4 H2O (R12323, EC 1.14.15.36). Catalysed by sterol 14alpha-demethylase: 112285583.
  Zymosterol <=> 5alpha-Cholesta-7,24-dien-3beta-ol (R04804, EC 5.3.3.5). Catalysed by cholestenol Delta-isomerase: 112286824.
  Desmosterol <=> Cholesterol. Cholesterol + NADP+ <=> Desmosterol + H+ + NADPH (R01457, EC 1.3.1.72). Catalysed by Delta24-sterol reductase: 112284728, 112288350.
  7-Dehydrodesmosterol <=> 7-Dehydrocholesterol. 7-Dehydrodesmosterol + NADPH + H+ <=> 7-Dehydrocholesterol + NADP+ (R07507, EC 1.3.1.72). Catalysed by Delta24-sterol reductase: 112284728, 112288350.
  Lathosterol <=> 5alpha-Cholesta-7,24-dien-3beta-ol. Lathosterol + NADP+ <=> 5alpha-Cholesta-7,24-dien-3beta-ol + NADPH + H+ (R05703, EC 1.3.1.72). Catalysed by Delta24-sterol reductase: 112284728, 112288350.
  2-Methylpropanoyl-CoA <=> 2-Methylprop-2-enoyl-CoA. 2-Methylpropanoyl-CoA + Acceptor <=> 2-Methylprop-2-enoyl-CoA + Reduced acceptor (R02661, EC 1.3.8.7, 1.3.99.-). Catalysed by acyl-CoA dehydrogenase: 112275099, 112295055; isobutyryl-CoA dehydrogenase: 112280265.
  2-Methylprop-2-enoyl-CoA <=> (S)-3-Hydroxyisobutyryl-CoA. 2-Methylprop-2-enoyl-CoA + H2O <=> (S)-3-Hydroxyisobutyryl-CoA (R04224, EC 4.2.1.17). Catalysed by enoyl-CoA hydratase: 112285333; enoyl-CoA hydratase: 112286081.
  (S)-3-Hydroxyisobutyryl-CoA <=> (S)-3-Hydroxyisobutyrate. (S)-3-Hydroxyisobutyryl-CoA + H2O <=> CoA + (S)-3-Hydroxyisobutyrate (R05064, EC 3.1.2.4). Catalysed by 3-hydroxyisobutyryl-CoA hydrolase: 112274715, 112279098, 112281805, 112286814, 112291583, 112292939.
  (S)-3-Hydroxyisobutyrate <=> (S)-Methylmalonate semialdehyde. (S)-3-Hydroxyisobutyrate + NAD+ <=> (S)-Methylmalonate semialdehyde + NADH + H+ (R05066, EC 1.1.1.31). Catalysed by 3-hydroxyisobutyrate dehydrogenase: 112281279; 3-hydroxyisobutyrate/3-hydroxypropionate dehydrogenase: 112279665.
  (S)-Methylmalonate semialdehyde <=> Propanoyl-CoA. (S)-Methylmalonate semialdehyde + CoA + NAD+ <=> Propanoyl-CoA + CO2 + NADH + H+ (R00935, EC 1.2.1.27). Catalysed by malonate-semialdehyde dehydrogenase (acetylating) / methylmalonate-semialdehyde dehydrogenase: 112274147.
  (S)-Methylmalonate semialdehyde <=> Methylmalonate. (S)-Methylmalonate semialdehyde + NAD+ + H2O <=> Methylmalonate + NADH + H+ (R03869, EC 1.2.1.3). Catalysed by aldehyde dehydrogenase (NAD+): 112274791, 112281305, 112282926, 112286636, 112294761, 112295892; aldehyde dehydrogenase family 7 member A1: 112278756.
  2-Methylpropanoyl-CoA <=> [Dihydrolipoyllysine-residue (2-methylpropanoyl)transferase] S-(2-methylpropanoyl)dihydrolipoyllysine. 2-Methylpropanoyl-CoA + Enzyme N6-(dihydrolipoyl)lysine <=> CoA + [Dihydrolipoyllysine-residue (2-methylpropanoyl)transferase] S-(2-methylpropanoyl)dihydrolipoyllysine (R02662, EC 2.3.1.168). Catalysed by 2-oxoisovalerate dehydrogenase E2 component (dihydrolipoyl transacylase): 112284286.
  (9Z,12Z,15Z)-Octadecatrienoic acid <=> Phosphatidylcholine. Phosphatidylcholine + H2O <=> 1-Acyl-sn-glycero-3-phosphocholine + (9Z,12Z,15Z)-Octadecatrienoic acid (R07859, EC 3.1.1.4). Catalysed by secretory phospholipase A2: 112273842, 112285330; TAG lipase / steryl ester hydrolase / phospholipase A2 / LPA acyltransferase: 112273904, 112284792, 112289043.
  Phosphatidylcholine <=> Phosphatidate. Phosphatidylcholine + H2O <=> Phosphatidate + Choline (R01310, EC 3.1.4.4). Catalysed by phospholipase D1/2: 112273281, 112275153, 112275775, 112275898, 112284812, 112286009, 112287898, 112289712, 112290552, 112291313, 112295160; phospholipase D3/4: 112280102.
  (9Z,12Z,15Z)-Octadecatrienoic acid <=> Phosphatidylcholine. Phosphatidylcholine + H2O <=> 2-Acyl-sn-glycero-3-phosphocholine + (9Z,12Z,15Z)-Octadecatrienoic acid (R07860, EC 3.1.1.32). Catalysed by phospholipase A1: 112273877, 112274918, 112282793.
  Phenylpyruvate <=> 2-Hydroxyphenylacetate. Phenylpyruvate + Oxygen <=> 2-Hydroxyphenylacetate + CO2 (R01372, EC 1.13.11.27). Catalysed by 4-hydroxyphenylpyruvate dioxygenase: 112278873, 112279802.
  Phenylpyruvate <=> 2-Hydroxy-3-phenylpropenoate (R01378, EC 5.3.2.1). Catalysed by phenylpyruvate tautomerase: 112290375.
